One subsystem of Path2Models BMID000000142437, a genome-scale metabolic model of Chlamydia trachomatis serovar G (strain G/11222): 12 reactions and 21 genes.
The model assigns no subsystems; reactions are grouped by the KEGG pathway of their KEGG reaction, so a group may be only a fragment of its pathway. Arrows are two-way because the pipeline did not curate directions.

- H(+) + CMP + 3-sn-phosphatidyl-L-serine <-> a CDP-diacylglycerol + L-serine in the intracellular. CDP-diacylglycerol:L-serine 3-phosphatidyltransferase (EC 2.7.8.8), encoded by G11222_04420 or MetaCyc_GJU4_879_MONOMER.
- H(+) + diphosphate(3-) + a CDP-diacylglycerol <-> H(+) + a 1,2-diacylglycerol-3-phosphate + CTP(3-) in the intracellular. CTP:phosphatidate cytidyltransferase (EC 2.7.7.41), encoded by G11222_02360 or MetaCyc_GJU4_478_MONOMER.
- a 1,2-diacylglycerol-3-phosphate + CoA <-> 1-acyl-sn-glycerol 3-phosphate + acyl-CoA in the intracellular. acyl-CoA:1-acyl-sn-glycerol-3-phosphate 2-O-acyltransferase (EC 2.3.1.51), encoded by G11222_02370 or G11222_04130 or MetaCyc_GJU4_480_MONOMER or MetaCyc_GJU4_824_MONOMER.
- CoA + 1-acyl-sn-glycerol 3-phosphate <-> acyl-CoA + sn-glycerol 3-phosphate(2-) in the intracellular. acyl-CoA:sn-glycerol-3-phosphate 1-O-acyltransferase (EC 2.3.1.15), encoded by G11222_04310 or G11222_04330 or MetaCyc_GJU4_858_MONOMER.
- H(+) + NADH(2-) + glycerone phosphate <-> sn-glycerol 3-phosphate(2-) + NAD(+) in the intracellular. sn-Glycerol-3-phosphate:NAD+ 2-oxidoreductase (EC 1.1.1.261, 1.1.1.8, 1.1.1.94), encoded by G11222_03800.
- H(+) + NADPH + glycerone phosphate <-> NADP(+) + sn-glycerol 3-phosphate(2-) in the intracellular. sn-Glycerol-3-phosphate:NADP+ 2-oxidoreductase (EC 1.1.1.261, 1.1.1.94), encoded by G11222_03800 or MetaCyc_GJU4_755_MONOMER.
- H(+) + CMP + 3-(3-sn-phosphatidyl)-sn-glycerol 1-phosphate <-> a CDP-diacylglycerol + sn-glycerol 3-phosphate(2-) in the intracellular. CDP-diacylglycerol:sn-glycerol-3-phosphate 3-phosphatidyltransferase (EC 2.7.8.5), encoded by G11222_02610 or G11222_04255 or MetaCyc_GJU4_526_MONOMER or MetaCyc_GJU4_847_MONOMER.
- H2O + 3-(3-sn-phosphatidyl)-sn-glycerol 1-phosphate <-> sn-glycerol 3-phosphate(2-) + phosphate in the intracellular. Phosphatidylglycerophosphate phosphohydrolase (EC 3.1.3.27), no gene assigned.
- H(+) + a 1,2-diacylglycerol-3-phosphate + choline <-> a 1,2-diacyl-sn-glycero-3-phosphocholine + H2O in the intracellular. Phosphatidylcholine phosphatidohydrolase (EC 3.1.4.4), encoded by MetaCyc_GJU4_298_MONOMER.
- ethanolamine + 3-sn-phosphatidyl-L-serine <-> sn-glycero-3-phosphoethanolamine zwitterion + L-serine in the intracellular. L-1-phosphatidylethanolamine:L-serine phosphatidyltransferase (EC 2.7.8.29), encoded by G11222_03720.
- H(+) + 3-sn-phosphatidyl-L-serine <-> CO(2) + sn-glycero-3-phosphoethanolamine zwitterion in the intracellular. Phsophatidyl-L-serine carboxy-lyase (EC 4.1.1.65), encoded by G11222_03720 or MetaCyc_GJU4_739_MONOMER.
- 2-acyl-sn-glycero-3-phosphoethanolamine + acyl-[acyl-carrier protein] <-> sn-glycero-3-phosphoethanolamine zwitterion + holo-[acyl-carrier protein] in the intracellular. 2-Acyl-sn-glycero-3-phosphoethanolamine O-acyltransferase (EC 2.3.1.40), encoded by MetaCyc_GJU4_825_MONOMER.

Subsystem: Glycerophospholipid metabolism